Citric acid cycle in Campylobacter coli H9
Subsystem of AGORA2 Campylobacter coli H9, a genome-scale metabolic model of Campylobacter coli H9, version 2.01. It holds 21 reactions and 21 genes.

- FADH2 + Ubiquinone-8 <=> FAD + Ubiquinol-8 in the cytosol. succinate dehyrdogenase (EC 1.3.99.1), encoded by CCO94_RS06605 and CCO94_RS06610.
- Citrate <=> cis-Aconitate + H2O in the cytosol. aconitase (half-reaction A, Citrate hydro-lyase) (EC 4.2.1.3), encoded by CCO94_RS01735.
- cis-Aconitate + H2O <=> Isocitrate in the cytosol. aconitase (half-reaction B, Isocitrate hydro-lyase) (EC 4.2.1.3), encoded by CCO94_RS01735.
- Isocitrate + NADP+ => 2-Oxoglutarate + CO2 + NADPH in the cytosol. Isocitrate Dehydrogenase (NADP) (EC 1.1.1.42), no gene assigned.
- CO2 + Reduced ferredoxin + Succinyl-CoA <=> 2-Oxoglutarate + CoA + Oxidized ferredoxin + H+ in the cytosol. 2-oxoglutarate synthase (rev) (EC 1.2.7.3), encoded by CCO94_RS01020 or CCO94_RS01010 or CCO94_RS01015 or CCO94_RS01025.
- Citrate => Acetate + Oxaloacetate in the cytosol. Citrate Lyase (EC 4.1.3.6), encoded by CCO94_RS02265.
- Acetyl-CoA + H2O + Oxaloacetate => Citrate + CoA + H+ in the cytosol. citrate synthase (EC 2.3.3.1, 2.3.3.16, 2.3.3.3), no gene assigned.
- Citrate + CoA + H+ <=> Acetyl-CoA + H2O + Oxaloacetate in the cytosol. Oxaloacetate synthase, reversible (EC 2.3.3.1, 2.3.3.3, 4.1.3.7), encoded by CCO94_RS06435 or (WP_002844742.1 or CCO94_RS06240).
- L-malate + NAD+ <=> H+ + NADH + Oxaloacetate in the cytosol. Malate Dehydrogenase (EC 1.1.1.299, 1.1.1.37), encoded by (FOC43_RS01120 [WP_002782010.1] or FOC43_RS04785 [WP_002776081.1] or CCO94_RS01040) or (FOC43_RS01120 [WP_002782010.1] or FOC43_RS04785 [WP_002776081.1] or CCO94_RS01040).
- ITP(3-) + Oxaloacetate => CO2 + IDP(3-) + Phosphoenolpyruvate in the cytosol. ITP oxaloacetate carboxy lyase adding ITP phosphoenolpyruvate forming, irreversible, encoded by CCO94_RS01670.
- ATP + Oxaloacetate <=> ADP + CO2 + Phosphoenolpyruvate in the cytosol. phosphoenolpyruvate carboxykinase (EC 4.1.1.49), encoded by CCO94_RS05165.
- Fumarate + Menaquinol 8 => Menaquinone 8 + Succinate in the cytosol. fumarate reductase (EC 1.3.99.1), encoded by CCO94_RS06610 or unknown genes and FOC43_RS05420 [WP_002783123.1] and unknown genes or (CCO94_RS06605 and CCO94_RS06610).
- L-malate + Menaquinone 8 => Menaquinol 8 + Oxaloacetate in the cytosol. Malate dehydrogenase (menaquinone 8 as acceptor) (EC 1.1.5.4), encoded by CCO94_RS06690 or FOC43_RS05500 [WP_002778331.1].
- FAD + Succinate <=> FADH2 + Fumarate in the cytosol. succinate dehydrogenase (EC 1.3.5.2), encoded by (CCO94_RS06605 and CCO94_RS06610 and unknown gene) or FOC43_RS05420 [WP_002783123.1].
- 2-Demethylmenaquinol 8 + Fumarate => 2-Demethylmenaquinone 8 + Succinate in the cytosol. fumarate reductase (EC 1.3.99.1), encoded by CCO94_RS06610 or unknown genes and FOC43_RS05420 [WP_002783123.1] and unknown genes or (CCO94_RS06610 and CCO94_RS06605).
- Ubiquinone-8 + Succinate => Fumarate + Ubiquinol-8 in the cytosol. succinate dehydrogenase (irreversible) (EC 1.3.5.2), encoded by CCO94_RS06610 or unknown genes and FOC43_RS05420 [WP_002783123.1] and unknown gene) or (CCO94_RS06605 and CCO94_RS06610).
- Fumarate + Ubiquinol-8 => Ubiquinone-8 + Succinate in the cytosol. fumarate reductase (EC 1.3.99.1), no gene assigned.
- ATP + CoA + Succinate <=> ADP + phosphate + Succinyl-CoA in the cytosol. succinyl-CoA synthetase (ADP-forming) (EC 6.2.1.5), encoded by CCO94_RS01030 and CCO94_RS01035.
- Fumarate + H2O <=> L-malate in the cytosol. Fumarase (EC 4.2.1.2), no gene assigned.
- FAD + L-malate => FADH2 + Oxaloacetate in the cytosol. (S)-Malate:FAD oxidoreductase, irreversible, encoded by CCO94_RS06690 or FOC43_RS05500 [WP_002778331.1].
- L-malate + Ubiquinone-8 => Oxaloacetate + Ubiquinol-8 in the cytosol. Malate dehydrogenase (ubiquinone 8 as acceptor) (EC 1.1.5.4), encoded by FOC43_RS05500 [WP_002778331.1] or CCO94_RS06690.

Genes: CCO94_RS01735, CCO94_RS02265, CCO94_RS06610, FOC43_RS05420, CCO94_RS06605, CCO94_RS06690, FOC43_RS05500, FOC43_RS01120, FOC43_RS04785, CCO94_RS01040, CCO94_RS01670, CCO94_RS06435, WP_002844742.1, CCO94_RS06240, CCO94_RS01020, CCO94_RS01010, CCO94_RS01015, CCO94_RS01025, CCO94_RS05165, CCO94_RS01030, CCO94_RS01035